1055531.3 (emmamglass/PATHGENN): D-Glutamine and D-glutamate metabolism
Organism: Helicobacter pylori Aklavik117
3 reactions and 3 genes.
The model file names no subsystems; reactions are grouped by the subsystem or pathway that their identifiers have in BiGG, VMH, KEGG or MetaCyc, so a group may be only a fragment of its pathway.
The model names genes by KEGG entries, such as hpya:HPAKL117_02945. These are probably homologs, not this organism's own genes.

reaction | equation | compartment | EC | gene rule | PMID
UDP-N-acetylmuramate:L-alanine ligase (ADP-forming) | UDP-MurNAc + ATP + L-Alanine -> UDP-N-acetylmuramoyl-L-alanine + ADP + Phosphate + H+ | cytosol | 6.3.2.8 | hpya:HPAKL117_02945 | -
UDP-N-acetylmuramoyl-L-alanine:D-glutamate ligase(ADP-forming) | D-Glutamate + UDP-N-acetylmuramoyl-L-alanine + ATP -> UDP-N-acetylmuramoyl-L-alanyl-D-glutamate + ADP + Phosphate + H+ | cytosol | 6.3.2.9 | hpya:HPAKL117_02475 | -
Glutamate Racemase | L-Glutamate <-> D-Glutamate | cytosol | 5.1.1.3 | hpya:HPAKL117_02595 | -

Genes: hpya:HPAKL117_02945, hpya:HPAKL117_02475, hpya:HPAKL117_02595